Cardiolipin Biosynthesis CL(18:2(9Z,12Z)/22:6(4Z,7Z,10Z,13Z,16Z,19Z)/22:5(4Z,7Z,10Z,13Z,16Z)/20:5(5Z,8Z,11Z,14Z,17Z)) (SMP0659368)

Organism: Rattus norvegicus
Category: Metabolite Pathway / Metabolic

Summary
Cardiolipin (CL) is an important component of the inner mitochondrial membrane where it constitutes about 20% of the total lipid composition. It is essential for the optimal function of numerous enzymes that are involved in mitochondrial energy metabolism (Wikipedia). Cardiolipin biosynthesis occurs mainly in the mitochondria, but there also exists an alternative synthesis route for CDP-diacylglycerol that takes place in the endoplasmic reticulum. This second route may supplement this pathway. All membrane-localized enzymes are coloured dark green in the image. First, dihydroxyacetone phosphate (or glycerone phosphate) from glycolysis is used by the cytosolic enzyme glycerol-3-phosphate dehydrogenase [NAD(+)] to synthesize sn-glycerol 3-phosphate. Second, the mitochondrial outer membrane enzyme glycerol-3-phosphate acyltransferase esterifies an acyl-group to the sn-1 position of sn-glycerol 3-phosphate to form 1-acyl-sn-glycerol 3-phosphate (lysophosphatidic acid or LPA). Third, the enzyme 1-acyl-sn-glycerol-3-phosphate acyltransferase converts LPA into phosphatidic acid (PA or 1,2-diacyl-sn-glycerol 3-phosphate) by esterifying an acyl-group to the sn-2 position of the glycerol backbone. PA is then transferred to the inner mitochondrial membrane to continue cardiolipin synthesis. Fourth, magnesium-dependent phosphatidate cytidylyltransferase catalyzes the conversion of PA into CDP-diacylglycerol. Fifth, CDP-diacylglycerol--glycerol-3-phosphate 3-phosphatidyltransferase synthesizes phosphatidylglycerophosphate (PGP). Sixth, phosphatidylglycerophosphatase and protein-tyrosine phosphatase dephosphorylates PGP to form phosphatidylglycerol (PG). Last, cardiolipin synthase catalyzes the synthesis of cardiolipin by transferring a phosphatidyl group from a second CDP-diacylglycerol to PG. It requires a divalent metal cation cofactor.

References
PMID 15057822, PMID 22673903, PMID 15489334, PMID 15632090